AGORA2 Enterococcus faecalis B878: Pyrimidine synthesis
Organism: Enterococcus faecalis B878
22 reactions and 15 genes.

1. Carbamoyl-Phosphate Synthase (Glutamine-Hydrolysing), EC 6.3.5.5
   2 ATP + L-glutamine + Water + Bicarbonate → 2 ADP + Carbamoyl phosphate + L-glutamate + 2 proton + hydrogenphosphate  (cytosol)
   Genes: 1157366.3.1628_1.peg or 1157366.3.1629_4.peg

2. aspartate carbamoyltransferase, EC 2.1.3.2
   L-aspartate + Carbamoyl phosphate → N-Carbamoyl-L-aspartate + proton + hydrogenphosphate  (cytosol)
   Genes: 1157366.3.1631_5.peg

3. Dihydroorotase, EC 3.5.2.3
   (S)-dihydroorotate + Water ⇌ N-Carbamoyl-L-aspartate + proton  (cytosol)
   Genes: 1157366.3.1630_6.peg

4. CTP Synthase (Glutamine), EC 6.3.4.2
   ATP + L-glutamine + Water + UTP → ADP + CTP + L-glutamate + 2 proton + hydrogenphosphate  (cytosol)
   Genes: 1157366.3.1085_19.peg

5. Fumarate dependent DHORD, EC 1.3.98.1
   (S)-dihydroorotate + Fumarate → Orotate + Succinate  (cytosol)
   Genes: 1157366.3.245_9.peg

6. Orotidine-5-phosphate pyrophosphate phosphoribosyltransferase, EC 2.4.2.10
   Orotate + 5-Phospho-alpha-D-ribose 1-diphosphate → Orotidine 5-phosphate + Diphosphate  (cytosol)
   Genes: 1157366.3.1624_13.peg

7. Orotidine-5-Phosphate Decarboxylase, EC 4.1.1.23
   proton + Orotidine 5-phosphate → Carbon dioxide + UMP  (cytosol)
   Genes: 1157366.3.1625_14.peg

8. Uridine Kinase (ATP:Uridine), EC 2.7.1.213, 2.7.1.48
   ATP + Uridine → ADP + proton + UMP  (cytosol)
   Genes: SAY_RS06730

9. cytidine kinase (dCTP:Cytidine), EC 2.7.1.48
   Cytidine + dCTP → CMP + dCDP + proton  (cytosol)
   Genes: SAY_RS06730

10. cytidine kinase (dUTP:Cytidine), EC 2.7.1.48
   Cytidine + dUTP → CMP + dUDP + proton  (cytosol)
   Genes: SAY_RS06730

11. cytidine kinase (dATP:Cytidine), EC 2.7.1.48
   Cytidine + dATP → CMP + dADP + proton  (cytosol)
   Genes: SAY_RS06730

12. cytidine kinase (dGTP:Cytidine), EC 2.7.1.48
   Cytidine + dGTP → CMP + dGDP + proton  (cytosol)
   Genes: SAY_RS06730

13. cytidine kinase (dTTP:Cytidine), EC 2.7.1.48
   Cytidine + dTTP → CMP + dTDP + proton  (cytosol)
   Genes: SAY_RS06730

14. uridine kinase (GTP:Uridine), EC 2.7.1.48
   GTP + Uridine → GDP + proton + UMP  (cytosol)
   Genes: SAY_RS06730

15. uridine kinase (ITP:Uridine), EC 2.7.1.48
   ITP(3-) + Uridine → proton + IDP(3-) + UMP  (cytosol)
   Genes: SAY_RS06730

16. uridine kinase (UTP:Uridine), EC 2.7.1.48
   Uridine + UTP → proton + UDP + UMP  (cytosol)
   Genes: SAY_RS06730

17. uridine kinase (dCTP:Uridine), EC 2.7.1.48
   dCTP + Uridine → dCDP + proton + UMP  (cytosol)
   Genes: SAY_RS06730

18. uridine kinase (dUTP:Uridine), EC 2.7.1.48
   dUTP + Uridine → dUDP + proton + UMP  (cytosol)
   Genes: SAY_RS06730

19. uridine kinase (dATP:Uridine), EC 2.7.1.48
   dATP + Uridine → dADP + proton + UMP  (cytosol)
   Genes: SAY_RS06730

20. uridine kinase (dGTP:Uridine), EC 2.7.1.48
   dGTP + Uridine → dGDP + proton + UMP  (cytosol)
   Genes: SAY_RS06730

21. uridine kinase (dTTP:Uridine), EC 2.7.1.48
   dTTP + Uridine → dTDP + proton + UMP  (cytosol)
   Genes: SAY_RS06730

22. yUMP synthetase, EC 4.2.1.70
   alpha-D-Ribose 5-phosphate + uracil ⇌ Water + Pseudouridine 5-phosphate  (cytosol)
   Genes: ((SAY_RS19205 or SAY_RS16965) and SAY_RS09055) or unknown genes and SAY_RS11125 and SAY_RS10260 and unknown gene and SAY_RS06000)